One subsystem of Model Exported from COBRA Toolbox (hongzhonglu/yeast_GEM_multi_omics_analysis), a genome-scale metabolic model of Saccharomyces cerevisiae S288C: 11 reactions and 24 genes.

1. 1,3-beta-glucan synthase
   UDP-D-glucose -> (1->3)-beta-D-glucan + H+ + UDP  (cytoplasm)
   Genes: (RHO1 and FKS1) or (RHO1 and GSC2) or (RHO1 and FKS3)
   Note: MetaNetX ID curated (PR #220)

2. 1,6-beta-glucan synthase
   UDP-D-glucose -> (1->6)-beta-D-glucan + H+ + UDP  (cytoplasm)
   Genes: SKN1 or KRE6

3. alpha,alpha-trehalase
   H2O + trehalose -> 2 D-glucose  (cytoplasm)
   Genes: ATH1 or NTH2

4. alpha,alpha-trehalose-phosphate synthase (UDP-forming)
   D-glucose 6-phosphate + UDP-D-glucose -> alpha,alpha-trehalose 6-phosphate + H+ + UDP  (cytoplasm)
   Genes: (TPS1 and TPS2 and TSL1) or (TPS1 and TPS2 and TPS3)
   Note: MetaNetX ID curated (PR #220)

5. trehalose-phosphatase
   alpha,alpha-trehalose 6-phosphate + H2O -> phosphate + trehalose  (cytoplasm)
   Genes: (TPS1 and TPS2 and TSL1) or (TPS1 and TPS2 and TPS3)

6. alpha,alpha-trehalase
   H2O + trehalose -> 2 D-glucose  (cytoplasm)
   Genes: NTH1

7. exo-1,3-beta-glucan glucohydrase
   (1->3)-beta-D-glucan + H2O -> D-glucose  (cytoplasm)
   Genes: EXG2 or BGL2 or EXG1 or DSE4 or SPR1

8. glycogen (starch) synthase
   UDP-D-glucose -> glycogen + H+ + UDP  (cytoplasm)
   Genes: (GSY1 and GLG2) or (GSY1 and GLG1) or (GLG2 and GSY2) or (GLG1 and GSY2)
   Note: MetaNetX ID curated (PR #220) | model.S(610,399) curated (PR #222)

9. glucan 1,4-alpha-glucosidase
   glycogen + H2O -> D-glucose  (cytoplasm)
   Genes: GDB1

10. glycogen phosphorylase
   glycogen + phosphate -> D-glucose 1-phosphate  (cytoplasm)
   Genes: GPH1

11. alpha-glucosidase
   H2O + 6-O-alpha-D-glucopyranosyl-D-fructofuranose -> D-fructose + D-glucose  (cytoplasm)

Subsystem: Starch and sucrose metabolism